AGORA2 Klebsiella pneumoniae 342: Aminobenzoate degradation
Organism: Klebsiella pneumoniae 342
8 reactions and 12 genes.
Reactions are grouped by the subsystem they have in other AGORA2 strains.

reaction | equation | compartment | EC | gene rule | PMID
4HBZCL: 4 hydroxybenzoate carboxy lyase phenol forming | 4-hydroxybenzoate + proton <-> Carbon dioxide + Phenol | cytoplasm | - | KPK_RS24230 | -
4NTPPH2: 4-Nitrophenyl phosphate phosphohydrolase | 4-nitrophenyl phosphate(2-) + Water -> proton + hydrogenphosphate + 4-Hydroxynitrobenzene, p-Nitrophenol | cytoplasm | 3.1.3.1, 3.1.3.2, 3.1.3.41 | KPK_RS20675 or WP_004204015.1 or WP_012968849.1 or WP_008806746.1 or WP_012542365.1 | -
AAT: ATP:anthranilate N-adenylyltransferase | anthranilate + ATP <-> N-Adenylylanthranilate + Diphosphate | cytoplasm | - | KPK_RS21595 | -
ABZOOR: 4-aminobenzoate,NADPH:oxygen oxidoreductase (1-hydroxylating, decarboxylating) | 4-Aminobenzoate + 2 proton + Nicotinamide adenine dinucleotide phosphate - reduced + O2 -> 4-Aminophenol + Carbon dioxide + Water + Nicotinamide adenine dinucleotide phosphate | cytoplasm | - | WP_012542962.1 | -
ABZOR: 4-aminobenzoate,NADH:oxygen oxidoreductase (1-hydroxylating, decarboxylating) | 4-Aminobenzoate + 2 proton + Nicotinamide adenine dinucleotide - reduced + O2 -> 4-Aminophenol + Carbon dioxide + Water + Nicotinamide adenine dinucleotide | cytoplasm | - | WP_012542962.1 | -
BZAMAH: Acylamide aminohydrolase | Benzamide + Water -> benzoate + Ammonium | cytoplasm | 3.5.1.4 | KPK_RS21320 or KPK_RS18565 | -
DGLTAH: Digallate acylhydrolase | Digallate + Water <-> 2 Gallate + proton | cytoplasm | - | WP_012968330.1 | -
DHPGH: Dihydrophloroglucinol hydrolase | Dihydrophloroglucinol + Water <-> 3-Hydroxy-5-oxohexanoate + proton | cytoplasm | - | KPK_RS04470 | -

Genes: KPK_RS24230, KPK_RS20675, WP_004204015.1, WP_012968849.1, WP_008806746.1, WP_012542365.1, KPK_RS21595, WP_012542962.1, KPK_RS21320, KPK_RS18565, WP_012968330.1, KPK_RS04470